# Cardiolipin Biosynthesis CL(16:1(9Z)/18:0/18:2(9Z,12Z)/20:0) (SMP0098789, PW099812)

Organism: Drosophila melanogaster
Category: Metabolic

## Description
Cardiolipin (CL) is an important component of the inner mitochondrial membrane where it constitutes about 20% of the total lipid composition. It is essential for the optimal function of numerous enzymes that are involved in mitochondrial energy metabolism (Wikipedia). Cardiolipin biosynthesis occurs mainly in the mitochondria, but there also exists an alternative synthesis route for CDP-diacylglycerol that takes place in the endoplasmic reticulum. This second route may supplement this pathway. All membrane-localized enzymes are coloured dark green in the image. First, dihydroxyacetone phosphate (or glycerone phosphate) from glycolysis is used by the cytosolic enzyme glycerol-3-phosphate dehydrogenase [NAD(+)] to synthesize sn-glycerol 3-phosphate. Second, the mitochondrial outer membrane enzyme glycerol-3-phosphate acyltransferase esterifies an acyl-group to the sn-1 position of sn-glycerol 3-phosphate to form 1-acyl-sn-glycerol 3-phosphate (lysophosphatidic acid or LPA). Third, the enzyme 1-acyl-sn-glycerol-3-phosphate acyltransferase converts LPA into phosphatidic acid (PA or 1,2-diacyl-sn-glycerol 3-phosphate) by esterifying an acyl-group to the sn-2 position of the glycerol backbone. PA is then transferred to the inner mitochondrial membrane to continue cardiolipin synthesis. Fourth, magnesium-dependent phosphatidate cytidylyltransferase catalyzes the conversion of PA into CDP-diacylglycerol. Fifth, CDP-diacylglycerol--glycerol-3-phosphate 3-phosphatidyltransferase synthesizes phosphatidylglycerophosphate (PGP). Sixth, phosphatidylglycerophosphatase and protein-tyrosine phosphatase dephosphorylates PGP to form phosphatidylglycerol (PG). Last, cardiolipin synthase catalyzes the synthesis of cardiolipin by transferring a phosphatidyl group from a second CDP-diacylglycerol to PG. It requires a divalent metal cation cofactor.

## Proteins
Phosphatidate cytidylyltransferase (CdsA-RA, B6IDT4); BcDNA.GH07066 (mino, Q9Y137); 1-acyl-sn-glycerol-3-phosphate acyltransferase (Agpat1, Q9VYJ4); Glycerol-3-phosphate dehydrogenase [NAD(+)], cytoplasmic (Gpdh, Q9VML0); CDP-diacylglycerol--glycerol-3-phosphate 3-phosphatidyltransferase (PL D, Q9VE36); Phosphatidylglycerophosphatase and protein-tyrosine phosphatase 1 (PTPMT1, Q9VCI6); Probable cardiolipin synthase (CMP-forming) (CLS, Q9VBN4)

## Metabolites
CDP-DG(16:1(9Z)/18:0); CDP-DG(18:2(9Z,12Z)/20:0); CL(16:1(9Z)/18:0/18:2(9Z,12Z)/20:0); Coenzyme A; Cytidine monophosphate; Cytidine triphosphate; Dihydroxyacetone phosphate; Glycerol 3-phosphate; Hydrogen Ion; LPA(16:1(9Z)/0:0); NAD; NADH; PA(16:1(9Z)/18:0); PG(16:1(9Z)/18:0); PGP(16:1(9Z)/18:0); Palmitoleyl-CoA; Phosphate; Pyrophosphate; Stearoyl-CoA; Water

## Reactions and transport
1. NADH + Dihydroxyacetone phosphate + Hydrogen Ion => NAD + Glycerol 3-phosphate; catalyst: Glycerol-3-phosphate dehydrogenase [NAD(+)], cytoplasmic (Gpdh)
2. Palmitoleyl-CoA + Glycerol 3-phosphate => Coenzyme A + LPA(16:1(9Z)/0:0); catalyst: BcDNA.GH07066 (mino)
3. Stearoyl-CoA + LPA(16:1(9Z)/0:0) => Coenzyme A + PA(16:1(9Z)/18:0); catalyst: 1-acyl-sn-glycerol-3-phosphate acyltransferase (Agpat1)
4. Transport: PA(16:1(9Z)/18:0) [Mitochondrial Outer Membrane] => PA(16:1(9Z)/18:0) [Mitochondrial Inner Membrane]
5. PA(16:1(9Z)/18:0) + Cytidine triphosphate => Pyrophosphate + CDP-DG(16:1(9Z)/18:0); catalyst: Phosphatidate cytidylyltransferase (CdsA-RA); EC 2.7.7.41
6. CDP-DG(16:1(9Z)/18:0) + Glycerol 3-phosphate => PGP(16:1(9Z)/18:0) + Cytidine monophosphate; catalyst: CDP-diacylglycerol--glycerol-3-phosphate 3-phosphatidyltransferase (PL D); EC 2.7.8.5
7. PGP(16:1(9Z)/18:0) + Water => PG(16:1(9Z)/18:0) + Phosphate; catalyst: Phosphatidylglycerophosphatase and protein-tyrosine phosphatase 1 (PTPMT1)
8. PG(16:1(9Z)/18:0) + CDP-DG(18:2(9Z,12Z)/20:0) => Cytidine monophosphate + CL(16:1(9Z)/18:0/18:2(9Z,12Z)/20:0); catalyst: Probable cardiolipin synthase (CMP-forming) (CLS)

## Linked pathways
Glycolysis via Dihydroxyacetone phosphate